Pyruvate metabolism in Ruminococcus gauvreauii DSM 19829
Subsystem of . (ModelSEED/MicrobiomeNotebooks), a genome-scale metabolic model of Ruminococcus gauvreauii DSM 19829. It holds 8 reactions and 14 genes.
The model file names no subsystems; reactions are grouped by the subsystem or pathway that their identifiers have in BiGG, VMH, KEGG or MetaCyc, so a group may be only a fragment of its pathway.

1. oxaloacetate carboxy-lyase (pyruvate-forming), EC 1.1.1.38, 1.1.1.40, 4.1.1.112
   Oxaloacetate + H+ → CO2 + Pyruvate  (cytosol)
   Genes: DBGIOG_01180 and DBGIOG_01185

2. ATP:pyruvate,water phosphotransferase, EC 2.7.9.2
   H2O + ATP + Pyruvate → Phosphate + AMP + Phosphoenolpyruvate + 3 H+  (cytosol)
   Genes: DBGIOG_12060

3. (R)-Lactate:NAD+ oxidoreductase, EC 1.1.1.28
   NAD + D-Lactate ⇌ NADH + Pyruvate + H+  (cytosol)
   Genes: DBGIOG_09415

4. ATP:pyruvate,phosphate phosphotransferase, EC 2.7.9.1
   ATP + Phosphate + Pyruvate → PPi + AMP + Phosphoenolpyruvate + 2 H+  (cytosol)
   Genes: DBGIOG_08390 or DBGIOG_16900

5. Acetyl-CoA:formate C-acetyltransferase, EC 2.3.1.54
   CoA + Pyruvate → Acetyl-CoA + Formate  (cytosol)
   Genes: DBGIOG_02185 or DBGIOG_13900 or DBGIOG_13940 or DBGIOG_13960 or DBGIOG_13965

6. (S)-Malate:NADP+ oxidoreductase(oxaloacetate-decarboxylating), EC 1.1.1.40
   NADP + L-Malate → NADPH + CO2 + Pyruvate  (cytosol)
   Genes: DBGIOG_14470

7. (R)-S-Lactoylglutathione hydrolase, EC 3.1.2.6
   H2O + (R)-S-Lactoylglutathione → GSH + H+ + D-Lactate  (cytosol)
   Genes: DBGIOG_17385

8. (R)-S-Lactoylglutathione methylglyoxal-lyase (isomerizing), EC 4.4.1.5
   (R)-S-Lactoylglutathione ⇌ GSH + 2-Oxopropanal  (cytosol)
   Genes: DBGIOG_19335